Lipopolysaccharide biosynthesis in Fusobacterium polymorphum
Subsystem of 76857.9 (emmamglass/Bacterial_Pathogens_GENRE_Database), a genome-scale metabolic model of Fusobacterium polymorphum. It holds 18 reactions and 23 genes.
The model file names no subsystems; reactions are grouped by the subsystem or pathway that their identifiers have in BiGG, VMH, KEGG or MetaCyc, so a group may be only a fragment of its pathway.
Gene identifiers with a prefix, such as bacc:BRDCF_p905, appear to be sequence matches in KEGG and can belong to other species.

- Lipid X + UDP-2,3-bis(3-hydroxytetradecanoyl)glucosamine <=> Lipid A disaccharide + UDP in the cytosol. Udp-2,3-Bis(3-Hydroxytetradecanoyl)Glucosamine:2,3-Bis-(3-Hydroxytetradecanoyl)-Alpha-D-Glucosaminyl-1-Phosphate 2,3-Bis(3-Hydroxytetradecanoyl)-Glucosaminyltransferase (EC 2.4.1.182), encoded by bacc:BRDCF_p905 or hmc:HYPMC_2860 or fhw:RN87_05985.
- ATP + Lipid A disaccharide <=> ADP + H+ + Lipid IV(A) in the cytosol. Lipid-A 4'-Kinase (EC 2.7.1.130), encoded by paeu:BN889_03330 or fne:FSDG_00821.
- Lipid IV(A) + CMP-KDO <=> KDO-lipid IV(A) + CMP + H+ in the cytosol. Cmp-3-Deoxy-D-Manno-Oct-2-Ulosonate:Lipid Iva 3-Deoxy-D-Manno-Oct-2-Ulosonate Transferase (EC 2.4.99.12), encoded by aace:A0U92_05830 or hor:Hore_18890 or hhl:Halha_2401 or aar:Acear_2170.
- CMP-KDO + KDO-lipid IV(A) <=> kdo2-lipid iva + CMP + H+ in the cytosol. Cmp-3-Deoxy-D-Manno-Oct-2-Ulosonate:(Kdo)-Lipid Iva 3-Deoxy-D-Manno-Oct-2-Ulosonate Transferase (EC 2.4.99.13), encoded by aace:A0U92_05830 or hor:Hore_18890 or hhl:Halha_2401 or aar:Acear_2170.
- kdo2-lipid iva + Dodecanoyl-ACP <=> Lauroyl-KDO2-lipid IV(A) + ACP in the cytosol. LAUROYLACYLTRAN-RXN (EC 2.3.1.-, 2.3.1.241), encoded by fhw:RN87_07935 or fhw:RN87_08025.
- kdo2-lipid a + ACP <=> Lauroyl-KDO2-lipid IV(A) + Myristoyl-ACP in the cytosol. Endotoxin Synthesis (myristoyl transferase) (EC 2.3.1.-), encoded by btrh:F543_17070.
- UDP-2,3-bis(3-hydroxytetradecanoyl)glucosamine + ACP <=> UDP-3-O-(beta-hydroxymyristoyl)-D-glucosamine + HMA in the cytosol. (3R)-3-Hydroxymyristoyl-[Acyl-Carrier Protein]:Udp-3-O-[(3R)-3-Hydroxymyristoyl]-Alpha-D-Glucosamine N-Acetyltransferase (EC 2.3.1.191), encoded by fhw:RN87_03700.
- H2O + UDP-3-O-(beta-hydroxymyristoyl)-N-acetylglucosamine <=> Acetate + UDP-3-O-(beta-hydroxymyristoyl)-D-glucosamine in the cytosol. LpxC deacetylase (EC 3.5.1.108), encoded by fhw:RN87_05965.
- UDP-N-acetylglucosamine + H+ + HMA <=> UDP-3-O-(beta-hydroxymyristoyl)-N-acetylglucosamine + ACP in the cytosol. (R)-3-Hydroxytetradecanoly-[Acyl-Carrier-Protein]:Udp-N-Acetyl-Glucosamine 3-O-(3-Hydroxytetradecanoyl)Transferase (EC 2.3.1.129), encoded by fhw:RN87_05975.
- D-Arabinose5-phosphate + H2O + Phosphoenolpyruvate => 3-Deoxy-D-manno-octulosonate8-phosphate + Phosphate in the cytosol. 2-Dehydro-3-deoxy-D-octonate-8-phosphate (EC 2.5.1.55, 4.1.2.16), encoded by fpd:CTM68_02330.
- H2O + 3-Deoxy-D-manno-octulosonate8-phosphate => KDO + Phosphate in the cytosol. 3-Deoxy-Manno-Octulosonate-8-Phosphatase (EC 3.1.3.45), encoded by fnu:FN0213.
- CTP + KDO => CMP-KDO + PPi + H+ in the cytosol. CTP:3-deoxy-D-manno-octulosonate cytidylyltransferase (EC 2.7.7.38), encoded by fnu:FN0807.
- 1-O-phosphonato-D-glycero-alpha-D-manno-heptopyranose + GTP <=> GDP-D-alpha-D-heptose + PPi in the cytosol. Gtp:D-Glycero-Alpha-D-Manno-Heptose 1-Phosphate Guanylyltransferase (EC 2.7.7.71), encoded by hmr:Hipma_1691.
- D-Glycero-D-manno-heptose1-phosphate + ATP => ADP-D-glycero-D-manno-heptose + PPi in the cytosol. D-glycero-D-manno-hepose 1-phosphate adenyltransferase (EC 2.7.7.70), encoded by fnc:HMPREF0946_02070 or fhw:RN87_06740.
- ADP-D-glycero-D-manno-heptose <=> ADP-L-glycero-D-manno-heptose in the cytosol. ADP-D-glycero-D-manno-heptose 6-epimerase (EC 5.1.3.20), encoded by fnc:HMPREF0946_01299.
- Sedoheptulose7-phosphate <=> D-Glycero-D-manno-heptose7-phosphate in the cytosol. sedoheptulose 7-phosphate isomerase (EC 5.3.1.28), encoded by fhw:RN87_05535.
- D-Glycero-D-manno-heptose7-phosphate + ATP <=> D-Glycero-D-manno-heptose1-7-bisphosphate + ADP + H+ in the cytosol. D-glycero-D-manno-heptose 7-phosphate kinase (EC 2.7.1.167), encoded by fnc:HMPREF0946_02070.
- Sedoheptulose7-phosphate <=> (5R)-5-[(1R)-1-hydroxy-2-(phosphonatooxy)ethyl]-alpha-D-lyxopyranose in the cytosol. D-glycero-alpha-D-manno-heptose 7-phosphate aldose-ketose-isomerase (EC 5.3.1.28), encoded by fhw:RN87_05535.

Genes: fhw:RN87_03700, aace:A0U92_05830, hor:Hore_18890, hhl:Halha_2401, aar:Acear_2170, bacc:BRDCF_p905, hmc:HYPMC_2860, fhw:RN87_05985, fpd:CTM68_02330, hmr:Hipma_1691, fhw:RN87_05975, paeu:BN889_03330, fne:FSDG_00821, fnc:HMPREF0946_02070, fhw:RN87_06740, fhw:RN87_05965, fhw:RN87_05535, fnu:FN0213, fhw:RN87_07935, fhw:RN87_08025, fnu:FN0807, btrh:F543_17070, fnc:HMPREF0946_01299